A KEGG organism pathway
Organism: Leclercia sp. Colony189 (Prokaryotes > Bacteria > Enterobacteria > Leclercia)
The steps and any description are KEGG's general ones. This genome's genes are matched to them by orthology.

Reaction sequence 1:
1) 3,4-Dihydroxyphenylacetate => 2-Hydroxy-5-carboxymethylmuconate semialdehyde. 3,4-Dihydroxyphenylacetate + Oxygen <=> 2-Hydroxy-5-carboxymethylmuconate semialdehyde (R03303, EC 1.13.11.15). Catalysed by 3,4-dihydroxyphenylacetate 2,3-dioxygenase: hpaD (GNG29_03250).
2) 2-Hydroxy-5-carboxymethylmuconate semialdehyde => 5-Carboxymethyl-2-hydroxymuconate. 2-Hydroxy-5-carboxymethylmuconate semialdehyde + NAD+ + H2O <=> 5-Carboxymethyl-2-hydroxymuconate + NADH + H+ (R04418, EC 1.2.1.60). Catalysed by 5-carboxymethyl-2-hydroxymuconic-semialdehyde dehydrogenase: hpaE (GNG29_03255).
3) 5-Carboxymethyl-2-hydroxymuconate <=> 5-Carboxy-2-oxohept-3-enedioate (R04379, EC 5.3.3.10). Catalysed by 5-carboxymethyl-2-hydroxymuconate isomerase: GNG29_03245.
4) 5-Carboxy-2-oxohept-3-enedioate => 2-Hydroxyhepta-2,4-dienedioate. 5-Carboxy-2-oxohept-3-enedioate <=> 2-Hydroxyhepta-2,4-dienedioate + CO2 (R04380, EC 4.1.1.68). Catalysed by 5-oxopent-3-ene-1,2,5-tricarboxylate decarboxylase / 2-hydroxyhepta-2,4-diene-1,7-dioate isomerase: GNG29_03260.
5) 2-Hydroxyhepta-2,4-dienedioate => 2-Oxohept-3-enedioate. 2-Oxohept-3-enedioate <=> 2-Hydroxyhepta-2,4-dienedioate (R04134, EC 5.3.3.-). Catalysed by 5-oxopent-3-ene-1,2,5-tricarboxylate decarboxylase / 2-hydroxyhepta-2,4-diene-1,7-dioate isomerase: GNG29_03260.

Reaction sequence 2:
1) Catechol => cis,cis-Muconate. Catechol + Oxygen <=> cis,cis-Muconate (R00817, EC 1.13.11.1). Catalysed by catechol 1,2-dioxygenase: catA (GNG29_12985).
2) cis,cis-Muconate <=> (S)-5-Oxo-2,5-dihydrofuran-2-acetate (R06989, EC 5.5.1.1). Catalysed by muconate cycloisomerase: GNG29_12995.
3) (S)-5-Oxo-2,5-dihydrofuran-2-acetate <=> 2-Oxo-2,3-dihydrofuran-5-acetate (R06990, EC 5.3.3.4). Catalysed by muconolactone D-isomerase: catC (GNG29_12990).
4) 2-Oxo-2,3-dihydrofuran-5-acetate => 3-Oxoadipate. 2-Oxo-2,3-dihydrofuran-5-acetate + H2O <=> 3-Oxoadipate (R02991, EC 3.1.1.24). Catalysed by 3-oxoadipate enol-lactonase: pcaD (GNG29_13000).

Further reactions:
* 2-Hydroxymuconate <=> gamma-Oxalocrotonate (R03966, EC 5.3.2.6). Catalysed by 4-oxalocrotonate tautomerase: pptA (GNG29_11315).
* Acetaldehyde => Acetyl-CoA. Acetaldehyde + CoA + NAD+ <=> Acetyl-CoA + NADH + H+ (R00228, EC 1.2.1.10). Catalysed by acetaldehyde dehydrogenase / alcohol dehydrogenase: adhE (GNG29_12675).
* 2-Hydroxy-5-methyl-cis,cis-muconate <=> 2-Oxo-5-methyl-cis-muconate (R05389, EC 5.3.2.6). Catalysed by 4-oxalocrotonate tautomerase: pptA.
* trans-Cinnamate => cis-3-(3-Carboxyethenyl)-3,5-cyclohexadiene-1,2-diol. trans-Cinnamate + Oxygen + NADH + H+ <=> cis-3-(3-Carboxyethenyl)-3,5-cyclohexadiene-1,2-diol + NAD+ (R06783, EC 1.14.12.19). Catalysed by 3-phenylpropionate/trans-cinnamate dioxygenase ferredoxin reductase component: GNG29_18940.
* 4-Methylcatechol => 3-Methyl-cis,cis-hexadienedioate. 4-Methylcatechol + Oxygen <=> 3-Methyl-cis,cis-hexadienedioate (R05299, EC 1.13.11.1). Catalysed by catechol 1,2-dioxygenase: catA.
* 3-Methyl-cis,cis-hexadienedioate <=> 3-Methylmuconolactone (R09229, EC 5.5.1.1). Catalysed by muconate cycloisomerase: GNG29_12995.
* 2-Carboxy-2,5-dihydro-5-oxofuran-2-acetate => 2-Oxo-2,3-dihydrofuran-5-acetate. 2-Carboxy-2,5-dihydro-5-oxofuran-2-acetate <=> 2-Oxo-2,3-dihydrofuran-5-acetate + CO2 (R03470, EC 4.1.1.44). Catalysed by 4-carboxymuconolactone decarboxylase: GNG29_08210.
* Phenol => 4-Hydroxybenzoate. 4-Hydroxybenzoate <=> Phenol + CO2 (R01238, EC 4.1.1.61). Catalysed by vanillate/4-hydroxybenzoate decarboxylase subunit C: GNG29_18190; flavin prenyltransferase: GNG29_15915, GNG29_18195; vanillate/4-hydroxybenzoate decarboxylase subunit D: GNG29_18185.
* 4-Hydroxyphenylacetate => 3,4-Dihydroxyphenylacetate. 4-Hydroxyphenylacetate + Oxygen + NADH + H+ <=> 3,4-Dihydroxyphenylacetate + NAD+ + H2O (R02698, EC 1.14.14.9). Catalysed by 4-hydroxyphenylacetate 3-monooxygenase: hpaB (GNG29_03170); flavin reductase (NADH): GNG29_03165.
* Phenylpropanoate => cis-3-(Carboxy-ethyl)-3,5-cyclo-hexadiene-1,2-diol. Phenylpropanoate + Oxygen + NADH + H+ <=> cis-3-(Carboxy-ethyl)-3,5-cyclo-hexadiene-1,2-diol + NAD+ (R06782, EC 1.14.12.19). Catalysed by 3-phenylpropionate/trans-cinnamate dioxygenase ferredoxin reductase component: GNG29_18940.
* 1-Hydroxymethylnaphthalene => 1-Naphthaldehyde. 1-Hydroxymethylnaphthalene + NAD+ <=> 1-Naphthaldehyde + NADH + H+ (R06917, EC 1.1.1.1). Catalysed by S-(hydroxymethyl)glutathione dehydrogenase / alcohol dehydrogenase: GNG29_11695, GNG29_19330; acetaldehyde dehydrogenase / alcohol dehydrogenase: adhE; alcohol dehydrogenase, propanol-preferring: adhP (GNG29_11010); alcohol dehydrogenase: fucO (GNG29_22620).
* (2-Naphthyl)methanol => 2-Naphthaldehyde. (2-Naphthyl)methanol + NAD+ <=> 2-Naphthaldehyde + NADH + H+ (R06927, EC 1.1.1.1). Catalysed by S-(hydroxymethyl)glutathione dehydrogenase / alcohol dehydrogenase: GNG29_11695, GNG29_19330; acetaldehyde dehydrogenase / alcohol dehydrogenase: adhE; alcohol dehydrogenase, propanol-preferring: adhP; alcohol dehydrogenase: fucO.

Name of this pathway: Degradation of aromatic compounds - Leclercia sp. Colony189
KEGG pathway ler01220
Class: Pathway map

Modules complete in this genome:
* Homoprotocatechuate degradation, homoprotocatechuate => 2-oxohept-3-enedioate (M00533)
* Catechol ortho-cleavage, catechol => 3-oxoadipate (M00568)
